iGC535_Chlorobenzene (abzuniga22/gem3): purine metabolism
Organism: Nitrosomonas europaea
4 reactions and 1 gene.

1. Adenylate kinase
   CMP + CTP <-> 2 CDP  (cytosol)
   Genes: ALW85_RS10065
   Note: Reaction included by getModelFromHomology

2. Adenylate kinase
   CTP + DCMP <-> CDP + DCDP  (cytosol)
   Genes: ALW85_RS10065
   Note: Reaction included by getModelFromHomology

3. Adenylate kinase
   DTMP + Ttp <-> DTDP + Tdp  (cytosol)
   Genes: ALW85_RS10065
   Note: Reaction included by getModelFromHomology

4. Adenylate kinase
   Ttp + Trimetaphosphate P3O9 <-> 2 Tdp  (cytosol)
   Genes: ALW85_RS10065
   Note: Reaction included by getModelFromHomology